(75) 1,4-dihydroxy-6-naphthoate biosynthesis I in an organism or community that the file does not name
Subsystem of bacc_sp_cf (Porthmeus/MeMoMe), a genome-scale metabolic model of an organism or community that the file does not name. It holds 6 reactions.

- Chorismate => carbvinyl_bnz + H2O in the cytosol. chorismate dehydratase, no gene assigned.
- S-Adenosyl-L-methionine + carbvinyl_bnz + H2O => 3-{3-[(2R,3S,4R,5R)-5-(6-amino-9H-purin-9-yl)-3,4-dihydroxytetrahydrofuran-2-yl]propanoyl}benzoate + L-Methionine + H2CO3 + H+ in the cytosol. aminodeoxyfutalosine synthase, no gene assigned.
- 3-{3-[(2R,3S,4R,5R)-5-(6-amino-9H-purin-9-yl)-3,4-dihydroxytetrahydrofuran-2-yl]propanoyl}benzoate + H2O + H+ => Futalosine + NH3 in the cytosol. 6-aminodeoxyfutalosine deaminase, no gene assigned.
- H2O + Futalosine => HYXN + Dehypoxanthine futalosine in the cytosol. futalosine ribohydrolase (EC 3.2.2.26), no gene assigned.
- S-Adenosyl-L-methionine + Dehypoxanthine futalosine => cyclic_dhyxnf + L-Methionine + Deoxyadenosine + H+ in the cytosol. dehypoxanthinylfutalosine cyclase, no gene assigned.
- cyclic_dhyxnf => 14dhnapht + unknown_mqn in the cytosol. 1,4-dihydroxy-6-naphthoate synthase, no gene assigned.